Path2Models BMID000000141921: Benzoxazinoid biosynthesis
Organism: Butyrivibrio proteoclasticus (strain ATCC 51982 / DSM 14932 / B316)
1 reaction and 4 genes.
The model assigns no subsystems; reactions are grouped by the KEGG pathway of their KEGG reaction, so a group may be only a fragment of its pathway. Arrows are two-way because the pipeline did not curate directions.

- indole + D-glyceraldehyde 3-phosphate ⇌ (1S,2R)-1-C-(indol-3-yl)glycerol 3-phosphate(2-) in the intracellular. (1S,2R)-1-C-(indol-3-yl)glycerol 3-phosphate D-glyceraldehyde-3-phosphate-lyase (EC 4.1.2.8, 4.2.1.20), encoded by bpr_I0008 or MetaCyc_GHKV_8_MONOMER or MetaCyc_GHKV_9_MONOMER or MetaCyc_GHKV_1163_MONOMER.

Genes: bpr_I0008, MetaCyc_GHKV_8_MONOMER, MetaCyc_GHKV_9_MONOMER, MetaCyc_GHKV_1163_MONOMER